De Novo Triacylglycerol Biosynthesis TG(20:0/14:0/10:0) (SMP0139125)

Organism: Mus musculus
Category: Metabolite Pathway / Metabolic

Summary:
A triglyceride (TG, triacylglycerol, TAG, or triacylglyceride) is an ester derived from glycerol and three fatty acids. Triglycerides are the main constituents of body fat in humans and other animals, as well as vegetable fat. They are also present in the blood to enable the bidirectional transference of adipose fat and blood glucose from the liver, and are a major component of human skin oils. (Wikipedia) De novo biosynthesis of triglycerides is also known as the phosphatidic acid pathway, and it is mainly associated with the liver and adipose tissue. All membrane-localized enzymes are coloured dark green in the image. First, dihydroxyacetone phosphate (or glycerone phosphate) from glycolysis is used by the cytosolic enzyme glycerol-3-phosphate dehydrogenase [NAD(+)] to synthesize sn-glycerol 3-phosphate. Second, the mitochondrial outer membrane enzyme glycerol-3-phosphate acyltransferase esterifies an acyl-group to the sn-1 position of sn-glycerol 3-phosphate to form 1-acyl-sn-glycerol 3-phosphate (lysophosphatidic acid or LPA). The next three steps are localized to the endoplasmic reticulum membrane. The enzyme 1-acyl-sn-glycerol-3-phosphate acyltransferase converts LPA into phosphatidic acid (1,2-diacyl-sn-glycerol 3-phosphate) by esterifying an acyl-group to the sn-2 position of the glycerol backbone. Next, magnesium-dependent phosphatidate phosphatase catalyzes the conversion of phosphatidic acid into diacylglycerol. Last, the enzyme diacylglycerol O-acyltransferase synthesizes triacylglycerol from diacylglycerol and a fatty acyl-CoA.

Reactions among these elements:
1. Dihydroxyacetone phosphate + NADH => Glycerol 3-phosphate + NAD; catalyst: Glycerol-3-phosphate dehydrogenase [NAD(+)], cytoplasmic (Gpd1)
2. Eicosanoyl-CoA + Glycerol 3-phosphate => Coenzyme A + LysoPA(20:0/0:0); catalyst: Glycerol-3-phosphate acyltransferase (Gpam)
3. LysoPA(20:0/0:0) + Tetradecanoyl-CoA  => Coenzyme A + PA(20:0/14:0); catalyst: 1-Acyl-sn-glycerol-3-phosphate acyltransferase (Agpat2)
4. PA(20:0/14:0) + Water => DG(20:0/14:0/0:0) + Phosphate; catalyst: Phosphatidate phosphatase (Lpin1)
5. DG(20:0/14:0/0:0) + Decanoyl-CoA => TG(20:0/14:0/10:0) + Coenzyme A; catalyst: Diacylglycerol O-acyltransferase

Proteins:
Glycerol-3-phosphate dehydrogenase [NAD(+)], cytoplasmic (Gpd1, P13707); Glycerol-3-phosphate dehydrogenase [NAD(+)], cytoplasmic (Gpd1, Q5DTS5); Glycerol-3-phosphate acyltransferase; 1-acyl-sn-glycerol-3-phosphate acyltransferase

Genes in the diagram:
Gpam, Agpat1, Lpin1, Dgat1

Metabolites:
Coenzyme A; Decanoyl-CoA; DG(20:0/14:0/0:0); Dihydroxyacetone phosphate; Eicosanoyl-CoA; Glycerol 3-phosphate; Hydrogen Ion; LysoPA(20:0/0:0); NAD; NADH; PA(20:0/14:0); Phosphate; Tetradecanoyl-CoA ; TG(20:0/14:0/10:0); Water

References:
PMID 3027100, PMID 3755721, PMID 3015943, PMID 1721057, PMID 16682971, PMID 16141072, PMID 9299423, PMID 14656967, PMID 15367102, PMID 11792863, PMID 11138012, PMID 9789033